# phospholipid biosynthesis CL(16:0/17:0cycw7c/14:0/17:0cycw7c) (PW001339)

Organism: Escherichia coli K-12 MG1655
Source: ECMDB

## Proteins
1-acyl-sn-glycerol-3-phosphate acyltransferase (plsC, b3018, P26647); Acyl carrier protein (acpP, b1094, P0A6A8); CDP-diacylglycerol--glycerol-3-phosphate 3-phosphatidyltransferase (pgsA, b1912, P0ABF8); CDP-diacylglycerol--serine O-phosphatidyltransferase (pssA, b2585, P23830); Cardiolipin synthase C (clsC, b1046, P75919); Glycerol-3-phosphate acyltransferase (plsB, b4041, P0A7A7); Glycerol-3-phosphate dehydrogenase [NAD(P)+] (gpsA, b3608, P0A6S7); Phosphatidate cytidylyltransferase (cdsA, b0175, P0ABG1); Phosphatidylglycerophosphatase A (pgpA, b0418, P18200); Phosphatidylglycerophosphatase B (pgpB, b1278, P0A924); Phosphatidylserine decarboxylase proenzyme (psd, b4160, P0A8K1)

## Metabolites
CDP-DG(19:1(9Z)/18:1(9Z)); CL(16:0/17:0cycw7c/14:0/17:0cycw7c); Carbon dioxide; Coenzyme A; Cytidine monophosphate; Cytidine triphosphate; DG(19:1(9Z)/18:1(9Z)/0:0); Dihydroxyacetone phosphate; Ethanolamine; Glycerol 3-phosphate; Hydrogen ion; L-Serine; LPA(18:1(9Z)/0:0); NADP; NADPH; Octadecenoyl-CoA (N-C18:1CoA); PE(17:0cycw7c/17:0cycw7c); PG(14:0/16:0); PG(16:0/14:0); PGP(14:0(3-OH)/16:0); PGP(14:0/14:0); PGP(16:0/14:0); PGP(18:1(9Z)/18:1(9Z)); PS(17:0/17:0); PS(19:iso/18:1(9Z)); Phosphate; Pyrophosphate; Stearoyl-CoA; Water

## Reactions of these enzymes among the pathway's metabolites
1. Dihydroxyacetone phosphate + Hydrogen Ion + NADPH => NADP + Glycerol 3-phosphate; enzyme: Glycerol-3-phosphate dehydrogenase [NAD(P)+] (gpsA)
2. DG(19:1(9Z)/18:1(9Z)/0:0) + Hydrogen Ion + Cytidine triphosphate => Pyrophosphate + CDP-DG(19:1(9Z)/18:1(9Z)); enzyme: Phosphatidate cytidylyltransferase (cdsA)
3. CDP-DG(19:1(9Z)/18:1(9Z)) + Glycerol 3-phosphate => Hydrogen Ion + Cytidine monophosphate + PGP(18:1(9Z)/18:1(9Z)); enzyme: CDP-diacylglycerol--glycerol-3-phosphate 3-phosphatidyltransferase (pgsA)
4. CDP-DG(19:1(9Z)/18:1(9Z)) + Glycerol 3-phosphate => PGP(14:0/14:0) + Cytidine monophosphate + Hydrogen Ion; enzyme: CDP-diacylglycerol--glycerol-3-phosphate 3-phosphatidyltransferase (pgsA)
5. PGP(14:0/14:0) + Water => Phosphate + PG(14:0/16:0); enzyme: Phosphatidylglycerophosphatase A (pgpA), Phosphatidylglycerophosphatase B (pgpB)
6. PGP(16:0/14:0) + Water => PG(16:0/14:0) + Phosphate; enzyme: Phosphatidylglycerophosphatase A (pgpA), Phosphatidylglycerophosphatase B (pgpB)